The Consensus Genome-Scale Metabolic Model of Yeast (cumbof/muODE): Fatty acid ester pathway
Organism: Saccharomyces cerevisiae S288C
35 reactions and 26 genes.

1. alcohol acyltransferase (hexanoyl-CoA) (r_4629), EC 2.3.1.84
   ethanol + hexanoyl-CoA <=> CoA + 4 H+ + ethyl hexanoate  (mitochondrion)
   Genes: EHT1 or EEB1
   Note: added for FA ester pathways (PR #190)

2. alcohol acyltransferase (octanoyl-CoA) (r_4630), EC 2.3.1.84
   ethanol + octanoyl-CoA <=> CoA + ethyl octanoate  (mitochondrion)
   Genes: EHT1 or EEB1
   Note: added for FA ester pathways (PR #190)

3. alcohol acyltransferase (butyryl-CoA) (r_4631), EC 2.3.1.84
   ethanol + butanoyl-CoA <=> CoA + ethyl butanoate  (mitochondrion)
   Genes: EHT1 or EEB1
   Note: added for FA ester pathways (PR #190)

4. alcohol acetyltransferase (hexanol) (r_4632), EC 2.3.1.84
   acetyl-CoA + hexanol <=> CoA + hexyl acetate  (mitochondrion)
   Genes: ATF2 or ATF1 or EAT1
   Note: added for FA ester pathways (PR #190)

5. alcohol acyltransferase (decanoyl-CoA) (r_4633), EC 2.3.1.84
   ethanol + decanoyl-CoA <=> CoA + ethyl decanoate  (mitochondrion)
   Genes: EHT1 or EEB1
   Note: added for FA ester pathways (PR #190)

6. mitochondrial ethanol O-acetyltransferase (r_4649), EC 2.3.1.268
   acetyl-CoA + ethanol => CoA + ethyl acetate  (mitochondrion)
   Genes: EAT1
   Note: added for FA ester pathways (PR #190)

7. pyruvate decarboxylase (aldedyde-forming) (r_4651), EC 4.1.1.1
   2-oxobutanoate + H+ => CO2 + propanal  (cytoplasm)
   Genes: PDC6 or PDC1 or PDC5
   Note: added for FA ester pathways (PR #190)

8. aldehyde dehydrogenase (1-propanol, NAD) (r_4652), EC 1.1.1.-, 1.1.1.1, 1.1.1.284
   H+ + NADH + propanal => NAD + propanol  (cytoplasm)
   Genes: ADH5 or SFA1 or ADH1
   Note: added for FA ester pathways (PR #190)

9. alcohol acetyltransferase (propanol) (r_4693), EC 2.3.1.84
   acetyl-CoA + propanol => CoA + propyl acetate  (cytoplasm)
   Genes: ATF2 or ATF1 or EAT1
   Note: added for FA ester pathways (PR #190)

10. aldehyde dehydrogenase (1-propanol, NADP) (r_4654), EC 1.1.1.-, 1.1.1.2
   H+ + NADPH + propanal => NADP(+) + propanol  (cytoplasm)
   Genes: ADH7 or YPR1 or ADH6
   Note: added for FA ester pathways (PR #190)

11. aldehyde dehydrogenase (r_4678), EC 1.2.1.5
   H2O + NAD + propanal <=> H+ + NADH + propionate  (cytoplasm)
   Genes: ALD2 or ALD3 or ALD4
   Note: added for FA ester pathways (PR #190)

12. aldehyde dehydrogenase (1-propanol, NAD) (r_4653), EC 1.1.1.1
   H+ + NADH + propanal => NAD + propanol  (mitochondrion)
   Genes: ADH4 or ADH3
   Note: added for FA ester pathways (PR #190)

13. 2-oxo acid decarboxylase (r_4660), EC 4.1.1.1
   4-methylthio-2-oxobutanoate + H+ <=> CO2 + methional  (cytoplasm)
   Genes: ARO9
   Note: added for FA ester pathways (PR #190)

14. aldehyde dehydrogenase (methionol, NAD) (r_4661), EC 1.1.1.-, 1.1.1.1, 1.1.1.284
   H+ + NADH + methional => NAD + methionol  (cytoplasm)
   Genes: ADH5 or SFA1 or ADH1
   Note: added for FA ester pathways (PR #190)

15. alcohol acetyltransferase (methionol) (r_4690), EC 2.3.1.84
   acetyl-CoA + methionol => CoA + methionyl acetate  (cytoplasm)
   Genes: ATF2 or ATF1 or EAT1
   Note: added for FA ester pathways (PR #190)

16. aldehyde dehydrogenase (methionol, NADP) (r_4663), EC 1.1.1.-, 1.1.1.2
   H+ + NADPH + methional => NADP(+) + methionol  (cytoplasm)
   Genes: ADH7 or YPR1 or ADH6
   Note: added for FA ester pathways (PR #190)

17. aldehyde dehydrogenase (methionol, NAD) (r_4662), EC 1.1.1.1
   H+ + NADH + methional => NAD + methionol  (mitochondrion)
   Genes: ADH4 or ADH3
   Note: added for FA ester pathways (PR #190)

18. pyruvate decarboxylase (hydroxy-phenyl) (r_4669), EC 4.1.1.1
   3-(4-hydroxyphenyl)pyruvate + H+ => CO2 + (4-hydroxyphenyl)acetaldehyde  (cytoplasm)
   Genes: PDC6 or PDC1 or PDC5
   Note: added for FA ester pathways (PR #190)

19. aldehyde dehydrogenase (tyrosol, NAD) (r_4670), EC 1.1.1.-, 1.1.1.1, 1.1.1.284
   H+ + NADH + (4-hydroxyphenyl)acetaldehyde => NAD + tyrosol  (cytoplasm)
   Genes: ADH5 or SFA1 or ADH1
   Note: added for FA ester pathways (PR #190)

20. alcohol acetyltransferase (tyrosol) (r_4687), EC 2.3.1.84
   acetyl-CoA + tyrosol => CoA + tyrosyl acetate  (cytoplasm)
   Genes: ATF2 or ATF1 or EAT1
   Note: added for FA ester pathways (PR #190)

21. aldehyde dehydrogenase (tyrosol, NADP) (r_4672), EC 1.1.1.-, 1.1.1.2
   H+ + NADPH + (4-hydroxyphenyl)acetaldehyde => NADP(+) + tyrosol  (cytoplasm)
   Genes: ADH7 or YPR1 or ADH6
   Note: added for FA ester pathways (PR #190)

22. aldehyde dehydrogenase (tyrosol, NAD) (r_4671), EC 1.1.1.1
   H+ + NADH + (4-hydroxyphenyl)acetaldehyde => NAD + tyrosol  (mitochondrion)
   Genes: ADH4 or ADH3
   Note: added for FA ester pathways (PR #190)

23. short-chain-fatty-acid-CoA ligase (propionate) (r_4679), EC 6.2.1.3
   ATP + CoA + propionate <=> AMP + diphosphate + H+ + propionyl-CoA  (peroxisome)
   Genes: FAA1 or FAA2 or FAA3 or FAA4
   Note: added for FA ester pathways (PR #190)

24. alcohol acyltransferase (propionyl-CoA) (r_4680), EC 2.3.1.84
   ethanol + propionyl-CoA <=> CoA + ethyl propionate  (mitochondrion)
   Genes: EHT1 or EEB1
   Note: added for FA ester pathways (PR #190)

25. diethyl-succinate esterase, c (r_4713), EC 3.1.-.-
   2 H2O + diethyl succinate => 2 ethanol + 2 H+ + succinate  (cytoplasm)
   Genes: IAH1
   Note: Volatile esters and polyphosphate curation (PR #337)

26. ethyl-(2S)-lactate esterase, c (r_4711), EC 3.1.-.-
   (S)-lactate + ethanol + H+ <=> H2O + ethyl (2S)-lactate  (cytoplasm)
   Genes: IAH1
   Note: Volatile esters and polyphosphate curation (PR #337)

27. ethyl-(2R)-lactate esterase, c (r_4712), EC 3.1.-.-
   (R)-lactate + ethanol + H+ <=> H2O + ethyl (2R)-lactate  (cytoplasm)
   Genes: IAH1
   Note: Volatile esters and polyphosphate curation (PR #337)

28. ethyl-benzoate esterase, c (r_4715), EC 3.1.-.-
   ethanol + H+ + Benzoate <=> H2O + ethyl benzoate  (cytoplasm)
   Genes: IAH1
   Note: Volatile esters and polyphosphate curation (PR #337)

29. ethyl-pyruvate esterase, c (r_4716), EC 3.1.-.-
   ethanol + H+ + pyruvate <=> H2O + ethyl pyruvate  (cytoplasm)
   Genes: IAH1
   Note: Volatile esters and polyphosphate curation (PR #337)

30. ethyl-isobutyrate esterase, c (r_4720), EC 3.1.-.-
   ethanol + H+ + isobutyrate <=> H2O + ethyl isobutyrate  (cytoplasm)
   Genes: IAH1
   Note: Volatile esters and polyphosphate curation (PR #337)

31. ethyl-2-methylbutyrate esterase, c (r_4721), EC 3.1.-.-
   ethanol + H+ + 2-methylbutyrate <=> H2O + ethyl 2-methylbutyrate  (cytoplasm)
   Genes: IAH1
   Note: Volatile esters and polyphosphate curation (PR #337)

32. monoethyl-succinate esterase, c (r_4714), EC 3.1.-.-
   H2O + monoethyl succinate => ethanol + H+ + succinate  (cytoplasm)
   Genes: IAH1
   Note: Volatile esters and polyphosphate curation (PR #337)

33. benzyl-acetate esterase, c (r_4717), EC 3.1.-.-
   acetate + H+ + benzyl alcohol <=> H2O + benzyl acetate  (cytoplasm)
   Genes: IAH1
   Note: Volatile esters and polyphosphate curation (PR #337)

34. isobutyraldehyde dehydrogenase, c (r_4718), EC 1.2.1.3
   H2O + isobutyraldehyde + NAD <=> 2 H+ + NADH + isobutyrate  (cytoplasm)
   Genes: ALD4 or ALD6
   Note: Volatile esters and polyphosphate curation (PR #337)

35. 2-methylbutanal dehydrogenase, c (r_4719), EC 1.2.1.3
   2-methylbutanal + H2O + NAD <=> 2 H+ + NADH + 2-methylbutyrate  (cytoplasm)
   Genes: ALD4 or ALD6
   Note: Volatile esters and polyphosphate curation (PR #337)